De Novo Triacylglycerol Biosynthesis TG(15:0/22:0/18:1(9Z)) (SMP0132299)

Organism: Mus musculus
Category: Metabolite Pathway / Metabolic

Summary:
A triglyceride (TG, triacylglycerol, TAG, or triacylglyceride) is an ester derived from glycerol and three fatty acids. Triglycerides are the main constituents of body fat in humans and other animals, as well as vegetable fat. They are also present in the blood to enable the bidirectional transference of adipose fat and blood glucose from the liver, and are a major component of human skin oils. (Wikipedia) De novo biosynthesis of triglycerides is also known as the phosphatidic acid pathway, and it is mainly associated with the liver and adipose tissue. All membrane-localized enzymes are coloured dark green in the image. First, dihydroxyacetone phosphate (or glycerone phosphate) from glycolysis is used by the cytosolic enzyme glycerol-3-phosphate dehydrogenase [NAD(+)] to synthesize sn-glycerol 3-phosphate. Second, the mitochondrial outer membrane enzyme glycerol-3-phosphate acyltransferase esterifies an acyl-group to the sn-1 position of sn-glycerol 3-phosphate to form 1-acyl-sn-glycerol 3-phosphate (lysophosphatidic acid or LPA). The next three steps are localized to the endoplasmic reticulum membrane. The enzyme 1-acyl-sn-glycerol-3-phosphate acyltransferase converts LPA into phosphatidic acid (1,2-diacyl-sn-glycerol 3-phosphate) by esterifying an acyl-group to the sn-2 position of the glycerol backbone. Next, magnesium-dependent phosphatidate phosphatase catalyzes the conversion of phosphatidic acid into diacylglycerol. Last, the enzyme diacylglycerol O-acyltransferase synthesizes triacylglycerol from diacylglycerol and a fatty acyl-CoA.

Reactions among these elements:
1. Dihydroxyacetone phosphate + NADH => Glycerol 3-phosphate + NAD; enzyme: Glycerol-3-phosphate dehydrogenase [NAD(+)], cytoplasmic (Gpd1)
2. Pentadecanoyl-CoA + Glycerol 3-phosphate => Coenzyme A + LysoPA(15:0/0:0); enzyme: Glycerol-3-phosphate acyltransferase (Gpam), glycerol-3-phosphate acyltransferase
3. LysoPA(15:0/0:0) + Docosanoyl-CoA => Coenzyme A + PA(15:0/22:0); enzyme: 1-Acyl-sn-glycerol-3-phosphate acyltransferase (Agpat2)
4. PA(15:0/22:0) + Water => DG(15:0/22:0/0:0) + Phosphate; enzyme: Phosphatidate phosphatase (Lpin1)
5. DG(15:0/22:0/0:0) + Oleoyl-CoA => TG(15:0/22:0/18:1(9Z)) + Coenzyme A; enzyme: Diacylglycerol O-acyltransferase

Proteins:
Glycerol-3-phosphate dehydrogenase [NAD(+)], cytoplasmic (Gpd1, P13707)

Metabolites:
Coenzyme A; DG(15:0/22:0/0:0); Dihydroxyacetone phosphate; Docosanoyl-CoA; Glycerol 3-phosphate; Hydrogen Ion; LysoPA(15:0/0:0); NAD; NADH; Oleoyl-CoA; PA(15:0/22:0); Pentadecanoyl-CoA; Phosphate; TG(15:0/22:0/18:1(9Z)); Water

References:
PMID 3027100, PMID 3755721, PMID 3015943, PMID 1721057, PMID 16682971, PMID 16141072, PMID 9299423, PMID 14656967, PMID 15367102, PMID 11792863, PMID 11138012, PMID 9789033